One subsystem of Path2Models BMID000000140640, a genome-scale metabolic model of Isosphaera pallida (strain ATCC 43644 / DSM 9630 / IS1B): 12 reactions and 24 genes.
The model assigns no subsystems; reactions are grouped by the KEGG pathway of their KEGG reaction, so a group may be only a fragment of its pathway. Arrows are two-way because the pipeline did not curate directions.

1. 1-(5-phospho-D-ribosyl)-ATP:diphosphate phospho-alpha-D-ribosyl-transferase, EC 2.4.2.17
   ATP + 5-phosphoribosyl diphosphate ⇌ diphosphate(3-) + 1-(5-phospho-D-ribosyl)-ATP  (intracellular)
   Genes: Isop_0473 or MetaCyc_GI5T_480_MONOMER

2. Phosphoribosyl-ATP pyrophosphohydrolase, EC 3.6.1.31
   H(+) + diphosphate(3-) + 1-(5-phosphoribosyl)-5'-AMP ⇌ 1-(5-phospho-D-ribosyl)-ATP + H2O  (intracellular)
   Genes: Isop_2257 or MetaCyc_GI5T_2293_MONOMER

3. 5-Amino-2-oxopentanoate:2-oxoglutarate aminotransferase, EC 2.6.1.9
   3-(imidazol-4-yl)-2-oxopropyl phosphate(2-) + L-glutamate ⇌ L-histidinol phosphate(1-) + 2-oxoglutarate  (intracellular)
   Genes: Isop_3604 or MetaCyc_GI5T_3660_MONOMER

4. L-Histidinol-phosphate phosphohydrolase, EC 3.1.3.15
   L-histidinol(1+) + phosphate ⇌ L-histidinol phosphate(1-) + H2O  (intracellular)
   Genes: MetaCyc_GI5T_3661_MONOMER

5. D-erythro-1-(Imidazol-4-yl)glycerol 3-phosphate hydro-lyase, EC 4.2.1.19
   3-(imidazol-4-yl)-2-oxopropyl phosphate(2-) + H2O ⇌ D-erythro-1-(imidazol-4-yl)glycerol 3-phosphate(2-)  (intracellular)
   Genes: Isop_3605 or MetaCyc_GI5T_3661_MONOMER

6. R04558, EC 2.4.2.-, 4.1.3.-
   H(+) + D-erythro-1-(imidazol-4-yl)glycerol 3-phosphate(2-) + 5-amino-1-(5-phospho-D-ribosyl)imidazole-4-carboxamide(2-) + L-glutamate ⇌ 5-[(5-phospho-1-deoxy-D-ribulos-1-ylimino)methylamino]-1-(5-phospho-D-ribosyl)imidazole-4-carboxamide + L-glutamine zwitterion  (intracellular)
   Genes: Isop_1020 or Isop_1884 or MetaCyc_GI5T_1030_MONOMER or MetaCyc_GI5T_1914_MONOMER

7. N-(5'-Phospho-D-ribosylformimino)-5-amino-1- (5''-phospho-D-ribosyl)-4-imidazolecarboxamide ketol-isomerase, EC 5.3.1.16
   1-(5-phospho-D-ribosyl)-5-[(5-phospho-D-ribosylamino)methylideneamino]imidazole-4-carboxamide(4-) ⇌ 5-[(5-phospho-1-deoxy-D-ribulos-1-ylimino)methylamino]-1-(5-phospho-D-ribosyl)imidazole-4-carboxamide  (intracellular)
   Genes: Isop_1885 or Isop_3531 or MetaCyc_GI5T_1915_MONOMER

8. 1-(5-phospho-D-ribosyl)-AMP 1,6-hydrolase, EC 3.5.4.19
   1-(5-phospho-D-ribosyl)-5-[(5-phospho-D-ribosylamino)methylideneamino]imidazole-4-carboxamide(4-) ⇌ 1-(5-phosphoribosyl)-5'-AMP + H2O  (intracellular)
   Genes: Isop_0210 or Isop_1717 or MetaCyc_GI5T_215_MONOMER or MetaCyc_GI5T_1742_MONOMER

9. S-adenosyl-L-methionine:L-histidine N-methyltransferase, EC 2.1.1.-
   H(+) + S-adenosyl-L-homocysteine + N(pros)-methyl-L-histidine ⇌ L-histidine zwitterion + S-adenosyl-L-methionine  (intracellular)
   Genes: Isop_1395

10. L-histidinal:NAD+ oxidoreductase, EC 1.1.1.23
   H2O + L-histidinal + NAD(+) ⇌ 2 H(+) + NADH(2-) + L-histidine zwitterion  (intracellular)
   Genes: Isop_3602 or MetaCyc_GI5T_3658_MONOMER

11. Imidazole acetaldehyde:NAD+ oxidoreductase, EC 1.2.1.3
   2 H(+) + NADH(2-) + imidazole-4-acetate ⇌ imidazole-4-acetaldehyde + H2O + NAD(+)  (intracellular)
   Genes: Isop_1288 or Isop_3556

12. L-Histidinol:NAD+ oxidoreductase, EC 1.1.1.23
   H(+) + NADH(2-) + L-histidinal ⇌ L-histidinol(1+) + NAD(+)  (intracellular)
   Genes: Isop_3602 or MetaCyc_GI5T_3658_MONOMER

Genes: Isop_1288, Isop_3556, Isop_0473, MetaCyc_GI5T_480_MONOMER, Isop_3602, MetaCyc_GI5T_3658_MONOMER, Isop_3604, MetaCyc_GI5T_3660_MONOMER, Isop_3605, MetaCyc_GI5T_3661_MONOMER, Isop_1885, Isop_3531, MetaCyc_GI5T_1915_MONOMER, Isop_0210, Isop_1717, MetaCyc_GI5T_215_MONOMER, MetaCyc_GI5T_1742_MONOMER, Isop_2257, MetaCyc_GI5T_2293_MONOMER, Isop_1020, Isop_1884, MetaCyc_GI5T_1030_MONOMER, MetaCyc_GI5T_1914_MONOMER, Isop_1395

Subsystem: Histidine metabolism